One subsystem of Lactobacillus rhamnosus strain Lrh30 (Tjmoutinho/Lactobacillus), a genome-scale metabolic model of Lacticaseibacillus rhamnosus: 18 reactions and 25 genes.
The model file names no subsystems; reactions are grouped by the subsystem or pathway that their identifiers have in BiGG, VMH, KEGG or MetaCyc, so a group may be only a fragment of its pathway.

1. beta-D-Glucose:NAD+ 1-oxoreductase, EC 1.1.1.118, 1.1.1.47
   NAD + beta-D-Glucose <-> NADH + H+ + Gluconolactone  (cytosol)
   Genes: 47715_._156_._peg_._952 or 47715_._156_._peg_._952

2. beta-D-Glucose:NADP+ 1-oxoreductase, EC 1.1.1.119, 1.1.1.47
   NADP + beta-D-Glucose <-> NADPH + H+ + Gluconolactone  (cytosol)
   Genes: 47715_._156_._peg_._952 or 47715_._156_._peg_._952

3. ATP:D-ribose 5-phosphotransferase, EC 2.7.1.15
   ATP + D-Ribose <-> ADP + H+ + ribose-5-phosphate  (cytosol)
   Genes: 47715_._156_._peg_._561

4. ATP:D-ribose-5-phosphate diphosphotransferase, EC 2.7.6.1
   ATP + ribose-5-phosphate <-> AMP + H+ + PRPP  (cytosol)
   Genes: 47715_._156_._peg_._1097 or 47715_._156_._peg_._1500

5. D-Ribose 1,5-phosphomutase, EC 5.4.2.2, 5.4.2.7
   Ribose 1-phosphate <-> ribose-5-phosphate  (cytosol)
   Genes: (47715_._156_._peg_._453 or 47715_._156_._peg_._497) or 47715_._156_._peg_._47

6. ATP:2-dehydro-3-deoxy-D-gluconate 6-phosphotransferase, EC 2.7.1.178, 2.7.1.45
   ATP + 2-keto-3-deoxygluconate <-> ADP + H+ + 2-Keto-3-deoxy-6-phosphogluconate  (cytosol)
   Genes: 47715_._156_._peg_._552 or 47715_._156_._peg_._866

7. 2-dehydro-3-deoxy-D-gluconate-6-phosphate D-glyceraldehyde-3-phosphate-lyase, EC 4.1.2.-, 4.1.2.14
   2-Keto-3-deoxy-6-phosphogluconate <-> Pyruvate + Glyceraldehyde3-phosphate  (cytosol)
   Genes: (47715_._156_._peg_._2496 or 47715_._156_._peg_._2504 or 47715_._156_._peg_._362 or 47715_._156_._peg_._363) and (47715_._156_._peg_._2504 or 47715_._156_._peg_._363)

8. sedoheptulose-7-phosphate:D-glyceraldehyde-3-phosphate glyceronetransferase, EC 2.2.1.2
   Glyceraldehyde3-phosphate + Sedoheptulose7-phosphate <-> D-fructose-6-phosphate + D-Erythrose4-phosphate  (cytosol)
   Genes: 47715_._156_._peg_._336

9. 2-deoxy-D-ribose-5-phosphate acetaldehyde-lyase (D-glyceraldehyde-3-phosphate-forming), EC 4.1.2.4
   deoxyribose-5-phosphate <-> Acetaldehyde + Glyceraldehyde3-phosphate  (cytosol)
   Genes: 47715_._156_._peg_._2853 or 47715_._156_._peg_._496

10. ATP:(R)-glycerate 2-phosphotransferase, EC 2.7.1.-, 2.7.1.165, 2.7.1.31
   ATP + Glycerate <-> ADP + H+ + 2-Phospho-D-glycerate  (cytosol)
   Genes: 47715_._156_._peg_._1874

11. 2-Deoxy-D-ribose 1-phosphate 1,5-phosphomutase, EC 5.4.2.7
   deoxyribose-1-phosphate <-> deoxyribose-5-phosphate  (cytosol)
   Genes: 47715_._156_._peg_._453 or 47715_._156_._peg_._497

12. Deoxyribokinase, EC 2.7.1.15
   ADP + H+ + deoxyribose-5-phosphate <-> ATP + Thyminose  (cytosol)
   Genes: 47715_._156_._peg_._561

13. ATP:D-Gluconate 6-phosphotransferase, EC 2.7.1.12
   ATP + GLCN <-> ADP + H+ + 6-Phospho-D-gluconate  (cytosol)
   Genes: 47715_._156_._peg_._1533 or 47715_._156_._peg_._1533

14. 6-Phospho-D-gluconate:NADP+ 2-oxidoreductase (decarboxylating), EC 1.1.1.351, 1.1.1.44
   NADP + 6-Phospho-D-gluconate -> NADPH + CO2 + D-Ribulose5-phosphate  (cytosol)
   Genes: 47715_._156_._peg_._1534 or 47715_._156_._peg_._2088

15. D-Ribulose-5-phosphate 3-epimerase, EC 5.1.3.1
   D-Ribulose5-phosphate <-> D-Xylulose5-phosphate  (cytosol)
   Genes: 47715_._156_._peg_._2181 or 47715_._156_._peg_._1976

16. D-Xylulose 5-phosphate D-glyceraldehyde-3-phosphate-lyase (adding phosphate; acetyl-phosphate-forming), EC 4.1.2.22, 4.1.2.9
   Phosphate + D-Xylulose5-phosphate -> H2O + Glyceraldehyde3-phosphate + Acetylphosphate  (cytosol)
   Genes: 47715_._156_._peg_._1237

17. beta-D-Glucose-6-phosphate:NADP+ 1-oxoreductase, EC 1.1.1.49
   NADP + beta-D-Glucose 6-phosphate <-> NADPH + H+ + 6-phospho-D-glucono-1-5-lactone  (cytosol)
   Genes: 47715_._156_._peg_._2689

18. 6-Phospho-D-glucono-1,5-lactone lactonohydrolase, EC 3.1.1.31
   H2O + 6-phospho-D-glucono-1-5-lactone -> H+ + 6-Phospho-D-gluconate  (cytosol)
   Genes: 47715_._156_._peg_._2016

Genes: 47715_._156_._peg_._952, 47715_._156_._peg_._2496, 47715_._156_._peg_._2504, 47715_._156_._peg_._362, 47715_._156_._peg_._363, 47715_._156_._peg_._561, 47715_._156_._peg_._552, 47715_._156_._peg_._866, 47715_._156_._peg_._2181, 47715_._156_._peg_._1976, 47715_._156_._peg_._1874, 47715_._156_._peg_._2016, 47715_._156_._peg_._336, 47715_._156_._peg_._453, 47715_._156_._peg_._497, 47715_._156_._peg_._2853, 47715_._156_._peg_._496, 47715_._156_._peg_._1097, 47715_._156_._peg_._1500, 47715_._156_._peg_._1534, 47715_._156_._peg_._2088, 47715_._156_._peg_._1237, 47715_._156_._peg_._1533, 47715_._156_._peg_._2689, 47715_._156_._peg_._47

Subsystem: Pentose phosphate pathway